photorespiration in an organism or community that the file does not name
Subsystem of Model Exported from COBRA Toolbox (emilpaulitz/PCM), a genome-scale metabolic model of an organism or community that the file does not name. It holds 7 reactions and 12 genes.

1. (S)-malate:NAD+ oxidoreductase (R00342), EC 1.1.1.37
   NAD+ + Malate ⇌ NADH + Oxaloacetate + H+, proton  (chloroplast)
   Genes: ATTanz_1_3G43450
   Rhea 21432, 21433; KEGG R00342; MetaNetX MNXR101439

2. 5,10-Methylenetetrahydrofolate:glycine hydroxymethyltransferase (R00945), EC 2.1.2.1
   H2O, water + Glycine + 5,10-Methylenetetrahydrofolate ⇌ Serine + 5,6,7,8-Tetrahydrofolate  (chloroplast)
   Genes: ATTanz_1_4G39630
   Rhea 15481, 15482; KEGG R00945; MetaNetX MNXR188117

3. glycerate transporter (t_Gl)
   Glycerate [chloroplast] ⇌ D-glycerate [cytosol] + photorespiration exchange constraint [chloroplast]

4. glycolate transporter (t_GA)
   Glycolate [chloroplast] ⇌ Glycolate [cytosol] + photorespiration exchange constraint [chloroplast]

5. GCEA kinase (GCEAK_h), EC 2.7.1.31
   Adenosine 5-triphosphate + Glycerate → Adenosine 5-diphosphate + H+, proton + 3-Phosphoglycerate  (chloroplast)
   Genes: ATTanz_1_1G71980
   Rhea 23516, 23517; KEGG R01514; MetaNetX MNXR100328

6. RuBisCO (RBO_h), EC 4.1.1.39
   O2, oxygen + Ribulose 1,5-bisphosphate + 3 rubisco carboxylation/oxygenation constraint → 2 H+, proton + 3-Phosphoglycerate + 2-Phosphoglycolate  (chloroplast)
   Genes: ((ATTanz_1_CG10680 or ATTanz_1_CG10790 or ATTanz_1_CG10880 or ATTanz_1_CG10980) and (ATTanz_1_1G59290 or ATTanz_1_5G38820 or ATTanz_1_5G38830 or ATTanz_1_5G38840)) or ((ATTanz_1_CG10680 or ATTanz_1_CG10790 or ATTanz_1_CG10880 or ATTanz_1_CG10980) and (ATTanz_1_1G59290 or ATTanz_1_5G38820 or ATTanz_1_5G38830 or ATTanz_1_5G38840)) or ((ATTanz_1_CG10680 or ATTanz_1_CG10790 or ATTanz_1_CG10880 or ATTanz_1_CG10980) and (ATTanz_1_1G59290 or ATTanz_1_5G38820 or ATTanz_1_5G38830 or ATTanz_1_5G38840)) or ((ATTanz_1_CG10680 or ATTanz_1_CG10790 or ATTanz_1_CG10880 or ATTanz_1_CG10980) and (ATTanz_1_1G59290 or ATTanz_1_5G38820 or ATTanz_1_5G38830 or ATTanz_1_5G38840))
   Rhea 36631, 36632; KEGG R03140; MetaNetX MNXR191183

7. 2-phosphoglycolate phosphohydrolase (R01334), EC 3.1.3.18
   H2O, water + 2-Phosphoglycolate → Orthophosphate + Glycolate  (chloroplast)
   Genes: ATTanz_1_5G37430
   Rhea 14369, 14370; KEGG R01334; MetaNetX MNXR102543

Genes: ATTanz_1_3G43450, ATTanz_1_4G39630, ATTanz_1_5G37430, ATTanz_1_1G71980, ATTanz_1_CG10680, ATTanz_1_CG10790, ATTanz_1_CG10880, ATTanz_1_CG10980, ATTanz_1_1G59290, ATTanz_1_5G38820, ATTanz_1_5G38830, ATTanz_1_5G38840